Iron uptake and metabolism in an organism or community that the file does not name
Subsystem of SRR9220722.asm1 (Gibbons-Lab/2021_microbiome_course_data), a genome-scale metabolic model of an organism or community that the file does not name. It holds 9 reactions and 9 genes.
The model file names no subsystems; reactions are grouped by the subsystem or pathway that their identifiers have in BiGG, VMH, KEGG or MetaCyc, so a group may be only a fragment of its pathway.

1. Carboxymycobactin secretion  to periplasm (CMCBTFtpp)
   Carboxymycobactin T (R=8 carbon, final carbon is carboxyl group) [cytosol] + H+ [periplasm] → Carboxymycobactin T (R=8 carbon, final carbon is carboxyl group) [periplasm] + H+ [cytosol]

2. Carboxymycobactin secretion  to extracellular (CMCBTFtex)
   Carboxymycobactin T (R=8 carbon, final carbon is carboxyl group) [periplasm] + H+ [periplasm] → Carboxymycobactin T (R=8 carbon, final carbon is carboxyl group) [extracellular space] + H+ [cytosol]

3. Iron transport from ferric dicitrate via ABC system  periplasm (FE3DCIT2abcpp)
   ATP [cytosol] + Fe(III)dicitrate [periplasm] + H2O [cytosol] → ADP [cytosol] + Fe(III)dicitrate [cytosol] + H+ [cytosol] + Phosphate [cytosol]
   Genes: k141_169_314 or (k141_179_15 and k141_179_16 and k141_59_18)

4. Ferric dicitrate chelation (FE3DCITCH)
   2 Citrate + Iron (Fe3+) ⇌ Fe(III)dicitrate  (cytosol)
   Genes: none (spontaneous)

5. Ferric dicitrate reductase  fmn (FE3DCITR3)
   2 Fe(III)dicitrate + Reduced FMN → 4 Citrate + 2 Fe2+ + FMN C17H19N4O9P + 2 H+  (cytosol)
   Genes: k141_172_91

6. Ferrypioverdine  Pputida specific  Ton dependent transport (FE3PYOVD2tonex)
   Ferrypyoverdine P putida KT2440 specific [extracellular space] + H+ [periplasm] → Ferrypyoverdine P putida KT2440 specific [periplasm] + H+ [cytosol]
   Genes: k141_128_1 and k141_128_2 and k141_63_7

7. Ferrypyoverdine  dissociation reduction  Pputida specific (FE3PYOVDDR2)
   2 Ferrypyoverdine P putida KT2440 specific + Reduced pyrroloquinoline-quinone ⇌ 2 Fe2+ + 2 H+ + Pyrroloquinoline-quinone + 2 Pyoverdine P putida specific  (periplasm)

8. Pyoverdine export system (PYOVD2tex)
   ATP [cytosol] + H2O [cytosol] + Pyoverdine P putida specific [periplasm] → ADP [cytosol] + H+ [cytosol] + Phosphate [cytosol] + Pyoverdine P putida specific [extracellular space]
   Genes: k141_229_84

9. Ferripyoverdine complex formation  P putida KT2440 specific (FE3PYOVDL2)
   Iron (Fe3+) + Pyoverdine P putida specific ⇌ Ferrypyoverdine P putida KT2440 specific  (extracellular space)
   Genes: none (spontaneous)